Pathway: Carbon fixation in photosynthetic organisms - Neorhizobium galegae bv. orientalis HAMBI 540
KEGG pathway ngg00710
Organism: Neorhizobium galegae bv. orientalis HAMBI 540 (Prokaryotes > Bacteria > Alphaproteobacteria > Neorhizobium)
Derived from the reference map by orthology, which does not show that the pathway is active here.
Class: Metabolism > Energy metabolism

CAM (Crassulacean acid metabolism), light (module M00169, complete in this genome)
(1) (S)-Malate <=> Pyruvate + CO2. (S)-Malate + NADP+ <=> Pyruvate + CO2 + NADPH + H+ (R00216, EC 1.1.1.40). Catalysed by malate dehydrogenase (oxaloacetate-decarboxylating)(NADP+): RG540_CH00260, RG540_CH17020.
(2) Pyruvate => Phosphoenolpyruvate. ATP + Pyruvate + Orthophosphate <=> AMP + Phosphoenolpyruvate + Diphosphate (R00206, EC 2.7.9.1). Catalysed by pyruvate, orthophosphate dikinase: RG540_CH06100.

Reductive pentose phosphate cycle (Calvin cycle) (module M00165, partly present)
(1) CO2 + D-Ribulose 1,5-bisphosphate => 3-Phospho-D-glycerate. Reaction R00024. No gene is listed for this step.
(2) 3-Phospho-D-glycerate => 3-Phospho-D-glyceroyl phosphate. ATP + 3-Phospho-D-glycerate <=> ADP + 3-Phospho-D-glyceroyl phosphate (R01512, EC 2.7.2.3). Catalysed by phosphoglycerate kinase: RG540_CH30270.
(3) 3-Phospho-D-glyceroyl phosphate => D-Glyceraldehyde 3-phosphate. D-Glyceraldehyde 3-phosphate + Orthophosphate + NAD+ <=> 3-Phospho-D-glyceroyl phosphate + NADH + H+ (R01061, EC 1.2.1.12). Catalysed by glyceraldehyde 3-phosphate dehydrogenase (phosphorylating): RG540_CH30240.
(4) D-Glyceraldehyde 3-phosphate <=> Glycerone phosphate (R01015, EC 5.3.1.1). Catalysed by triosephosphate isomerase (TIM): RG540_PA04020, RG540_CH18540.
(5) D-Glyceraldehyde 3-phosphate + Glycerone phosphate => D-Fructose 1,6-bisphosphate. D-Fructose 1,6-bisphosphate <=> Glycerone phosphate + D-Glyceraldehyde 3-phosphate (R01068, EC 4.1.2.13). Catalysed by fructose-bisphosphate aldolase, class I: RG540_CH30280.
(6) D-Fructose 1,6-bisphosphate => D-Fructose 6-phosphate. Reaction R00762. No gene is listed for this step.
(7) D-Fructose 6-phosphate + D-Glyceraldehyde 3-phosphate <=> D-Erythrose 4-phosphate + D-Xylulose 5-phosphate (R01067, EC 2.2.1.1). Catalysed by transketolase: RG540_PA04070, RG540_PA04080, RG540_CH30230.
(8) D-Erythrose 4-phosphate + Glycerone phosphate => Sedoheptulose 1,7-bisphosphate. Sedoheptulose 1,7-bisphosphate <=> Glycerone phosphate + D-Erythrose 4-phosphate (R01829, EC 4.1.2.13). Catalysed by fructose-bisphosphate aldolase, class I: RG540_CH30280.
(9) From the product of step 7: D-Erythrose 4-phosphate + D-Fructose 6-phosphate => Sedoheptulose 7-phosphate + D-Glyceraldehyde 3-phosphate. Sedoheptulose 7-phosphate + D-Glyceraldehyde 3-phosphate <=> D-Erythrose 4-phosphate + D-Fructose 6-phosphate (R08575, EC 2.2.1.2). Catalysed by transaldolase: RG540_CH32210.
(10) From the product of step 8: Sedoheptulose 1,7-bisphosphate => Sedoheptulose 7-phosphate. Reaction R01845. No gene is listed for this step.
(11) Sedoheptulose 7-phosphate + D-Glyceraldehyde 3-phosphate <=> D-Ribose 5-phosphate + D-Xylulose 5-phosphate (R01641, EC 2.2.1.1). Catalysed by transketolase: RG540_PA04070, RG540_PA04080, RG540_CH30230.
(12) D-Ribose 5-phosphate <=> D-Ribulose 5-phosphate (R01056, EC 5.3.1.6). Catalysed by ribose 5-phosphate isomerase A: RG540_CH16910.
(13) From the product of step 11: D-Xylulose 5-phosphate => D-Ribulose 5-phosphate. D-Ribulose 5-phosphate <=> D-Xylulose 5-phosphate (R01529, EC 5.1.3.1). Catalysed by ribulose-phosphate 3-epimerase: RG540_CH17460.
(14) D-Ribulose 5-phosphate => D-Ribulose 1,5-bisphosphate. Reaction R01523. No gene is listed for this step.

Further reactions
Oxaloacetate => (S)-Malate. (S)-Malate + NAD+ <=> Oxaloacetate + NADH + H+ (R00342, EC 1.1.1.37). Catalysed by malate dehydrogenase: RG540_CH36730.
Oxaloacetate => Phosphoenolpyruvate. ATP + Oxaloacetate <=> ADP + Phosphoenolpyruvate + CO2 (R00341, EC 4.1.1.49). Catalysed by phosphoenolpyruvate carboxykinase (ATP): RG540_CH40760.

Modules complete in this genome
CAM (Crassulacean acid metabolism), light (M00169)
